One subsystem of AGORA2 Bifidobacterium bifidum PRL2010, a genome-scale metabolic model of Bifidobacterium bifidum PRL2010, version 2.01: 7 reactions and 9 genes.

reaction | equation | compartment | EC | gene rule | PMID
glutamate racemase | D-Glutamate <=> L-glutamate | cytosol | 5.1.1.3 | 702459.3.483.peg | -
L-Alanine Transaminase | 2-Oxoglutarate + L-alanine <=> L-glutamate + Pyruvate | cytosol | 2.6.1.2 | 702459.3.873.peg | -
Glutamine Synthetase | ATP + L-glutamate + Ammonium => ADP + L-glutamine + H+ + phosphate | cytosol | 6.3.1.2 | 702459.3.554_18.peg or 702459.3.717_18.peg | -
L-Glutamate:NADP+ oxidoreductase (transaminating) | 2 L-glutamate + NADP+ <=> 2-Oxoglutarate + L-glutamine + H+ + NADPH | cytosol | 1.4.1.13 | 702459.6.peg.887 and 702459.6.peg.886 | -
glutamate dehydrogenase (NADP) | L-glutamate + H2O + NADP+ <=> 2-Oxoglutarate + H+ + NADPH + Ammonium | cytosol | 1.4.1.4 | 702459.3.22_8.peg | -
glutamate synthase (NADH2) | 2-Oxoglutarate + L-glutamine + H+ + NADH => 2 L-glutamate + NAD+ | cytosol | 1.4.1.13 | 702459.3.875_1.peg or 702459.3.876_2.peg | -
glutamate synthase (NADPH) | 2-Oxoglutarate + L-glutamine + H+ + NADPH => 2 L-glutamate + NADP+ | cytosol | 1.4.1.13 | 702459.6.peg.886 and 702459.6.peg.887 | -

Subsystem: Glutamate metabolism